One subsystem of Path2Models BMID000000142177, a genome-scale metabolic model of Listeria monocytogenes SLCC2378: 10 reactions and 9 genes.
The model assigns no subsystems; reactions are grouped by the KEGG pathway of their KEGG reaction, so a group may be only a fragment of its pathway. Arrows are two-way because the pipeline did not curate directions.

1. L-Glutamate:ammonia ligase (ADP-forming), EC 6.3.1.2
   H(+) + L-glutamine zwitterion + ADP + phosphate <=> NH4(+) + ATP + L-glutamate  (intracellular)
   Genes: LMOSLCC2378_1313

2. L-Glutamate:NADP+ oxidoreductase (transaminating), EC 1.4.1.13
   H(+) + 2-oxoglutarate + L-glutamine zwitterion + NADPH <=> NADP(+) + 2 L-glutamate  (intracellular)
   Genes: LMOSLCC2378_1754 or LMOSLCC2378_1755 or LMOSLCC2378_0584 or LMOSLCC2378_1920 or LMOSLCC2378_1684

3. L-glutamate:NAD+ oxidoreductase (transaminating), EC 1.4.1.14
   H(+) + NADH(2-) + 2-oxoglutarate + L-glutamine zwitterion <=> NAD(+) + 2 L-glutamate  (intracellular)
   Genes: LMOSLCC2378_1754 or LMOSLCC2378_1755 or LMOSLCC2378_0584 or LMOSLCC2378_1920 or LMOSLCC2378_1684

4. L-Glutamate:NADP+ oxidoreductase (deaminating), EC 1.4.1.13, 1.4.1.2, 1.4.1.3, 1.4.1.4
   H2O + NADP(+) + L-glutamate <=> H(+) + NH4(+) + 2-oxoglutarate + NADPH  (intracellular)
   Genes: LMOSLCC2378_0584 or LMOSLCC2378_1754 or LMOSLCC2378_1755 or LMOSLCC2378_1920

5. L-glutamate:NAD+ oxidoreductase (deaminating), EC 1.4.1.2, 1.4.1.3, 1.4.1.4
   H2O + NAD(+) + L-glutamate <=> H(+) + NADH(2-) + NH4(+) + 2-oxoglutarate  (intracellular)
   Genes: LMOSLCC2378_0584 or LMOSLCC2378_1754 or LMOSLCC2378_1755 or LMOSLCC2378_1920

6. Reduced flavodoxin:dinitrogen oxidoreductase (ATP-hydrolysing), EC 1.19.6.1
   H2O + ATP + 6 a reduced flavodoxin + dinitrogen <=> 2 NH4(+) + 6 an oxidized flavodoxin + ADP + phosphate  (intracellular)
   Genes: LMOSLCC2378_1732

7. Carbon-dioxide:ammonia ligase (ADP-forming,carbamate-phosphorylating), EC 6.3.4.16
   3 H(+) + carbamoyl phosphate(2-) + 2 ADP + phosphate <=> CO(2) + NH4(+) + H2O + 2 ATP  (intracellular)
   Genes: LMOSLCC2378_0048

8. carbonate hydro-lyase (carbon-dioxide-forming), EC 1.6.5.4, 4.2.1.1
   H(+) + bicarbonate <=> CO(2) + H2O  (intracellular)
   Genes: LMOSLCC2378_0824

9. reduced ferredoxin:dinitrogen oxidoreductase (ATP-hydrolysing), EC 1.18.6.1
   8 H(+) + 8 reduced ferredoxin + 16 H2O + 16 ATP + dinitrogen <=> 2 NH4(+) + 8 oxidized ferredoxin + 16 ADP + 16 phosphate + H2  (intracellular)
   Genes: LMOSLCC2378_1732

10. ATP:carbamate phosphotransferase, EC 2.7.2.2, 6.3.4.16
   ATP + carbamate <=> carbamoyl phosphate(2-) + ADP  (intracellular)
   Genes: LMOSLCC2378_0048

Genes: LMOSLCC2378_1754, LMOSLCC2378_1755, LMOSLCC2378_0584, LMOSLCC2378_1920, LMOSLCC2378_1684, LMOSLCC2378_1313, LMOSLCC2378_0824, LMOSLCC2378_0048, LMOSLCC2378_1732

Subsystem: Nitrogen metabolism